A KEGG organism pathway
Organism: Methanococcus maripaludis KA1 (Prokaryotes > Archaea > Methanobacteriota > Methanococcus)
Projected from a reference pathway through KEGG orthologs, so not all of it need apply to this organism.

## Reaction sequence 1
1. alpha-D-Glucose => alpha-D-Glucose 6-phosphate. alpha-D-Glucose + ADP <=> alpha-D-Glucose 6-phosphate + AMP (R09085, EC 2.7.1.147). Catalysed by ADP-dependent phosphofructokinase/glucokinase: pfkC (MMKA1_15210).
2. alpha-D-Glucose 6-phosphate <=> D-Fructose 6-phosphate (R13199, EC 5.3.1.9). Catalysed by glucose-6-phosphate isomerase: pgi (MMKA1_15200).
3. D-Fructose 6-phosphate => D-Fructose 1,6-bisphosphate. ADP + D-Fructose 6-phosphate <=> AMP + D-Fructose 1,6-bisphosphate (R05805, EC 2.7.1.146). Catalysed by ADP-dependent phosphofructokinase/glucokinase: pfkC.
4. D-Fructose 1,6-bisphosphate <=> Glycerone phosphate + D-Glyceraldehyde 3-phosphate (R01068, EC 4.1.2.13). Catalysed by fructose 1,6-bisphosphate aldolase/phosphatase: fbpA (MMKA1_03240); fructose-bisphosphate aldolase / 6-deoxy-5-ketofructose 1-phosphate synthase: fba (MMKA1_03000); fructose-bisphosphate aldolase / 2-amino-3,7-dideoxy-D-threo-hept-6-ulosonate synthase: MMKA1_07380.
5. Glycerone phosphate <=> D-Glyceraldehyde 3-phosphate. D-Glyceraldehyde 3-phosphate <=> Glycerone phosphate (R01015, EC 5.3.1.1). Catalysed by triosephosphate isomerase (TIM): tpiA (MMKA1_07390).
6. D-Glyceraldehyde 3-phosphate <=> 3-Phospho-D-glyceroyl phosphate. D-Glyceraldehyde 3-phosphate + Orthophosphate + NAD+ <=> 3-Phospho-D-glyceroyl phosphate + NADH + H+ (R01061, EC 1.2.1.59). Catalysed by glyceraldehyde-3-phosphate dehydrogenase (NAD(P)+) (phosphorylating): gap (MMKA1_03330). Alternatively: D-Glyceraldehyde 3-phosphate + Orthophosphate + NADP+ <=> 3-Phospho-D-glyceroyl phosphate + NADPH + H+ (R01063, EC 1.2.1.59). Catalysed by glyceraldehyde-3-phosphate dehydrogenase (NAD(P)+) (phosphorylating): gap.
7. 3-Phospho-D-glyceroyl phosphate <=> 3-Phospho-D-glycerate. ATP + 3-Phospho-D-glycerate <=> ADP + 3-Phospho-D-glyceroyl phosphate (R01512, EC 2.7.2.3). Catalysed by phosphoglycerate kinase: pgk (MMKA1_17610).
Alternative to steps 6-7: D-Glyceraldehyde 3-phosphate => 3-Phospho-D-glycerate. D-Glyceraldehyde 3-phosphate + H2O + 2 Oxidized ferredoxin <=> 3-Phospho-D-glycerate + 2 H+ + 2 Reduced ferredoxin (R07159, EC 1.2.7.6). Catalysed by glyceraldehyde-3-phosphate dehydrogenase (ferredoxin): gor (MMKA1_10440).
8. 3-Phospho-D-glycerate <=> 2-Phospho-D-glycerate. 2-Phospho-D-glycerate <=> 3-Phospho-D-glycerate (R01518, EC 5.4.2.12). Catalysed by 2,3-bisphosphoglycerate-independent phosphoglycerate mutase: apgM (MMKA1_01170), MMKA1_06470, apgM (MMKA1_16630).
9. 2-Phospho-D-glycerate <=> Phosphoenolpyruvate. 2-Phospho-D-glycerate <=> Phosphoenolpyruvate + H2O (R00658, EC 4.2.1.11). Catalysed by enolase 1/2/3: eno (MMKA1_04150).
10. Phosphoenolpyruvate => Pyruvate. ATP + Pyruvate <=> ADP + Phosphoenolpyruvate (R00200, EC 2.7.1.40). Catalysed by pyruvate kinase: pyk (MMKA1_18360).

## Reaction sequence 2
1. CO2 <=> Formylmethanofuran. Formylmethanofuran + 2 Oxidized ferredoxin + H2O <=> Methanofuran + 2 Reduced ferredoxin + CO2 + 2 H+ (R03015, EC 1.2.7.12). Catalysed by formylmethanofuran dehydrogenase subunit A: fmdA (MMKA1_05540), fwdA (MMKA1_10870), fwdA (MMKA1_14740); formylmethanofuran dehydrogenase subunit B: fmdB (MMKA1_05560), fmdB (MMKA1_05570), fwdB (MMKA1_09110), fwdB (MMKA1_10940), fwdB (MMKA1_10950), fwdB (MMKA1_19250); formylmethanofuran dehydrogenase subunit C: fmdC (MMKA1_05550), fwdC (MMKA1_10880), fwdC (MMKA1_14750); formylmethanofuran dehydrogenase subunit D: fwdD (MMKA1_10960), fwdD (MMKA1_14730); 4Fe-4S ferredoxin: fwdE (MMKA1_11000), fwdE (MMKA1_14700); 4Fe-4S ferredoxin: fwdF (MMKA1_10890), fwdF (MMKA1_11060), fwdF (MMKA1_14710); 4Fe-4S ferredoxin: fwdG (MMKA1_10900), fwdG (MMKA1_14720); formylmethanofuran dehydrogenase subunit E: fmdE (MMKA1_02060), fmdE (MMKA1_05530), MMKA1_10800, MMKA1_11210.
2. Formylmethanofuran => 5-Formyl-5,6,7,8-tetrahydromethanopterin. Formylmethanofuran + 5,6,7,8-Tetrahydromethanopterin <=> Methanofuran + 5-Formyl-5,6,7,8-tetrahydromethanopterin (R03390, EC 2.3.1.101). Catalysed by formylmethanofuran--tetrahydromethanopterin N-formyltransferase: ftr (MMKA1_18400).
3. 5-Formyl-5,6,7,8-tetrahydromethanopterin <=> 5,10-Methenyltetrahydromethanopterin. 5,10-Methenyltetrahydromethanopterin + H2O <=> 5-Formyl-5,6,7,8-tetrahydromethanopterin + H+ (R03464, EC 3.5.4.27). Catalysed by methenyltetrahydromethanopterin cyclohydrolase: mch (MMKA1_13660).
4. 5,10-Methenyltetrahydromethanopterin => 5,10-Methylenetetrahydromethanopterin. 5,10-Methylenetetrahydromethanopterin + Coenzyme F420 + H+ <=> 5,10-Methenyltetrahydromethanopterin + Reduced coenzyme F420 (R04456, EC 1.5.98.1). Catalysed by methylenetetrahydromethanopterin dehydrogenase: mtd (MMKA1_03910). Alternatively: 5,10-Methenyltetrahydromethanopterin + Hydrogen <=> 5,10-Methylenetetrahydromethanopterin + H+ (R04455, EC 1.12.98.2). Catalysed by 5,10-methenyltetrahydromethanopterin hydrogenase: hmd (MMKA1_01320).
5. 5,10-Methylenetetrahydromethanopterin => 5-Methyl-5,6,7,8-tetrahydromethanopterin. 5,10-Methylenetetrahydromethanopterin + Reduced coenzyme F420 <=> 5-Methyl-5,6,7,8-tetrahydromethanopterin + Coenzyme F420 (R04464, EC 1.5.98.2). Catalysed by 5,10-methylenetetrahydromethanopterin reductase: mer (MMKA1_00600).
6. 5-Methyl-5,6,7,8-tetrahydromethanopterin + Coenzyme M => 2-(Methylthio)ethanesulfonate. 5-Methyl-5,6,7,8-tetrahydromethanopterin + Coenzyme M + 2 Sodium cation(side 1) <=> 5,6,7,8-Tetrahydromethanopterin + 2-(Methylthio)ethanesulfonate + 2 Sodium cation(side 2) (R04347, EC 7.2.1.4). Catalysed by tetrahydromethanopterin S-methyltransferase subunit A: mtrA (MMKA1_17940), mtrA (MMKA1_17950); tetrahydromethanopterin S-methyltransferase subunit B: mtrB (MMKA1_17930); tetrahydromethanopterin S-methyltransferase subunit C: mtrC (MMKA1_17920); tetrahydromethanopterin S-methyltransferase subunit D: mtrD (MMKA1_17910); tetrahydromethanopterin S-methyltransferase subunit E: mtrE (MMKA1_17900); tetrahydromethanopterin S-methyltransferase subunit G: mtrG (MMKA1_17960); tetrahydromethanopterin S-methyltransferase subunit H: mtrH (MMKA1_17970).
7. 2-(Methylthio)ethanesulfonate + Coenzyme B => Methane + Coenzyme M 7-mercaptoheptanoylthreonine-phosphate heterodisulfide. Coenzyme B + 2-(Methylthio)ethanesulfonate <=> Coenzyme M 7-mercaptoheptanoylthreonine-phosphate heterodisulfide + Methane (R04541, EC 2.8.4.1). Catalysed by methyl-coenzyme M reductase alpha subunit: mcrA (MMKA1_17890); methyl-coenzyme M reductase beta subunit: mcrB (MMKA1_17850); methyl-coenzyme M reductase gamma subunit: mcrG (MMKA1_17880).
8. Coenzyme M 7-mercaptoheptanoylthreonine-phosphate heterodisulfide => Coenzyme B + Coenzyme M. Coenzyme B + Coenzyme M + 2 Oxidized ferredoxin <=> Coenzyme M 7-mercaptoheptanoylthreonine-phosphate heterodisulfide + 2 Reduced ferredoxin + 2 H+ (R11931, EC 1.8.7.3). Catalysed by heterodisulfide reductase subunit A2: hdrA (MMKA1_09100), hdrA (MMKA1_19310); heterodisulfide reductase subunit B2: hdrB (MMKA1_12180), hdrB (MMKA1_13330); heterodisulfide reductase subunit C2: hdrC (MMKA1_12190), hdrC (MMKA1_13320). Alternatively: Coenzyme B + Coenzyme M + 2 Coenzyme F420 + 2 Reduced ferredoxin + 2 H+ <=> Coenzyme M 7-mercaptoheptanoylthreonine-phosphate heterodisulfide + 2 Reduced coenzyme F420 + 2 Oxidized ferredoxin (R11928, EC 1.8.98.4). Catalysed by heterodisulfide reductase subunit A2: hdrA; heterodisulfide reductase subunit B2: hdrB; heterodisulfide reductase subunit C2: hdrC. Alternatively: Coenzyme B + Coenzyme M + 2 Reduced ferredoxin + 2 H+ <=> Coenzyme M 7-mercaptoheptanoylthreonine-phosphate heterodisulfide + 2 Oxidized ferredoxin + 2 Hydrogen (R11943, EC 1.8.98.5). Catalysed by heterodisulfide reductase subunit A2: hdrA; heterodisulfide reductase subunit B2: hdrB; heterodisulfide reductase subunit C2: hdrC; F420-non-reducing hydrogenase large subunit: vhcA (MMKA1_09080), vhuA (MMKA1_19280); F420-non-reducing hydrogenase iron-sulfur subunit: vhcD (MMKA1_09060), vhuD (MMKA1_19300); F420-non-reducing hydrogenase small subunit: vhcG (MMKA1_09070), vhuG (MMKA1_19290). Alternatively: Coenzyme B + Coenzyme M + 2 Reduced ferredoxin + 2 CO2 + 2 H+ <=> Coenzyme M 7-mercaptoheptanoylthreonine-phosphate heterodisulfide + 2 Oxidized ferredoxin + 2 Formate (R11944, EC 1.8.98.6). Catalysed by formate dehydrogenase (coenzyme F420) beta subunit: fdhB (MMKA1_01440), fdhB (MMKA1_15220); heterodisulfide reductase subunit A2: hdrA; heterodisulfide reductase subunit B2: hdrB; heterodisulfide reductase subunit C2: hdrC; F420-non-reducing hydrogenase iron-sulfur subunit: vhcD, vhuD; formate dehydrogenase (coenzyme F420) alpha subunit: fdhA (MMKA1_01430), fdhA (MMKA1_15230).

## Reaction sequence 3 (genes listed for only part of it)
1. Acetate <=> Acetyl phosphate. Reaction R00315. No gene is listed for this step.
2. Acetyl phosphate <=> Acetyl-CoA. Reaction R00230. No gene is listed for this step.
Alternative to steps 1-2: Acetate => Acetyl-CoA. ATP + Acetate + CoA <=> AMP + Diphosphate + Acetyl-CoA (R00235, EC 6.2.1.1). Catalysed by acetyl-CoA synthetase: acsA (MMKA1_01530), MMKA1_14990.
3. Acetyl-CoA => 5-Methyl-5,6,7,8-tetrahydromethanopterin. Acetyl-CoA + 5,6,7,8-Tetrahydromethanopterin <=> CoA + 5-Methyl-5,6,7,8-tetrahydromethanopterin + CO (R09096). Catalysed by acetyl-CoA decarbonylase/synthase, CODH/ACS complex subunit beta: cdhC (MMKA1_11390); acetyl-CoA decarbonylase/synthase, CODH/ACS complex subunit delta: cdhD (MMKA1_11370); acetyl-CoA decarbonylase/synthase, CODH/ACS complex subunit gamma: cdhE (MMKA1_11360).
4. 5-Methyl-5,6,7,8-tetrahydromethanopterin + Coenzyme M => 2-(Methylthio)ethanesulfonate. Reaction R04347 (mtrA, mtrB, mtrC, mtrD, mtrE, mtrG, mtrH), as in step 6 of reaction sequence 2.
5. 2-(Methylthio)ethanesulfonate + Coenzyme B => Methane + Coenzyme M 7-mercaptoheptanoylthreonine-phosphate heterodisulfide. Reaction R04541 (mcrA, mcrB, mcrG), as in step 7 of reaction sequence 2.
6. Coenzyme M 7-mercaptoheptanoylthreonine-phosphate heterodisulfide => Coenzyme B + Coenzyme M. Reaction R11931 (hdrA, hdrB, hdrC), as in step 8 of reaction sequence 2. Alternatively: Reaction R11928 (hdrA, hdrB, hdrC), as in step 8 of reaction sequence 2. Alternatively: Reaction R11943 (hdrA, hdrB, hdrC, vhcA, vhuA, vhcD, vhuD, vhcG, vhuG), as in step 8 of reaction sequence 2. Alternatively: Reaction R11944 (fdhB, hdrA, hdrB, hdrC, vhcD, vhuD, fdhA), as in step 8 of reaction sequence 2.

## Reaction sequence 4
1. Acetyl-CoA <=> Pyruvate. 2 Reduced ferredoxin + Acetyl-CoA + CO2 + 2 H+ <=> 2 Oxidized ferredoxin + Pyruvate + CoA (R01196, EC 1.2.7.1, 1.2.7.11). Catalysed by pyruvate ferredoxin oxidoreductase alpha subunit: porA (MMKA1_11150), porA (MMKA1_17290); pyruvate ferredoxin oxidoreductase beta subunit: porB (MMKA1_11140), porB (MMKA1_17280); pyruvate ferredoxin oxidoreductase delta subunit: porD (MMKA1_11160), MMKA1_15340, porC (MMKA1_17300); pyruvate ferredoxin oxidoreductase gamma subunit: porC (MMKA1_11170), porD (MMKA1_17310); 2-oxoglutarate/2-oxoacid ferredoxin oxidoreductase subunit alpha: MMKA1_00030, korA (MMKA1_03130), MMKA1_11040; 2-oxoglutarate/2-oxoacid ferredoxin oxidoreductase subunit beta: korB (MMKA1_03120), MMKA1_11030, MMKA1_15390.
2. Pyruvate => Oxaloacetate. ATP + Pyruvate + HCO3- <=> ADP + Orthophosphate + Oxaloacetate (R00344, EC 6.4.1.1). Catalysed by pyruvate carboxylase subunit A: pycA (MMKA1_03490); pyruvate carboxylase subunit B: pycB (MMKA1_03480).
3. Oxaloacetate <=> (S)-Malate. (S)-Malate + NAD+ <=> Oxaloacetate + NADH + H+ (R00342, EC 1.1.1.37). Catalysed by malate dehydrogenase: mdh (MMKA1_06960).
4. (S)-Malate <=> Fumarate. (S)-Malate <=> Fumarate + H2O (R01082, EC 4.2.1.2). Catalysed by fumarate hydratase subunit alpha: ttdA (MMKA1_01350); fumarate hydratase subunit beta: ttdB (MMKA1_17760).
5. Fumarate <=> Succinate. Fumarate + Coenzyme M + Coenzyme B <=> Succinate + Coenzyme M 7-mercaptoheptanoylthreonine-phosphate heterodisulfide (R10660, EC 1.3.4.1). Catalysed by fumarate reductase (CoM/CoB) subunit A: tfrA (MMKA1_15020); fumarate reductase (CoM/CoB) subunit B: tfrB (MMKA1_12460).
6. Succinate <=> Succinyl-CoA. ATP + Succinate + CoA <=> ADP + Orthophosphate + Succinyl-CoA (R00405, EC 6.2.1.5). Catalysed by succinyl-CoA synthetase alpha subunit: sucD (MMKA1_10700); succinyl-CoA synthetase beta subunit: sucC (MMKA1_12780).
7. Succinyl-CoA <=> 2-Oxoglutarate. 2 Reduced ferredoxin + Succinyl-CoA + CO2 + 2 H+ <=> 2 Oxidized ferredoxin + 2-Oxoglutarate + CoA (R01197, EC 1.2.7.11, 1.2.7.3). Catalysed by 2-oxoglutarate/2-oxoacid ferredoxin oxidoreductase subunit alpha: MMKA1_00030, korA, MMKA1_11040; 2-oxoglutarate/2-oxoacid ferredoxin oxidoreductase subunit beta: korB, MMKA1_11030, MMKA1_15390; 2-oxoglutarate ferredoxin oxidoreductase subunit delta: MMKA1_11050, MMKA1_19210; 2-oxoglutarate ferredoxin oxidoreductase subunit gamma: MMKA1_11020, MMKA1_15380.

## Reaction sequence 5
1. D-Fructose 6-phosphate + D-Glyceraldehyde 3-phosphate <=> D-Erythrose 4-phosphate + D-Xylulose 5-phosphate (R01067, EC 2.2.1.1). Catalysed by transketolase: MMKA1_12860, MMKA1_12880.
2. D-Erythrose 4-phosphate + D-Fructose 6-phosphate <=> Sedoheptulose 7-phosphate + D-Glyceraldehyde 3-phosphate. Sedoheptulose 7-phosphate + D-Glyceraldehyde 3-phosphate <=> D-Erythrose 4-phosphate + D-Fructose 6-phosphate (R08575, EC 2.2.1.2). Catalysed by transaldolase: tal (MMKA1_15310).
3. Sedoheptulose 7-phosphate + D-Glyceraldehyde 3-phosphate <=> D-Ribose 5-phosphate + D-Xylulose 5-phosphate (R01641, EC 2.2.1.1). Catalysed by transketolase: MMKA1_12860, MMKA1_12880.
4. D-Xylulose 5-phosphate <=> D-Ribulose 5-phosphate. D-Ribulose 5-phosphate <=> D-Xylulose 5-phosphate (R01529, EC 5.1.3.1). Catalysed by ribulose-phosphate 3-epimerase: rpe (MMKA1_12870).
5. D-Ribulose 5-phosphate <=> D-Ribose 5-phosphate. D-Ribose 5-phosphate <=> D-Ribulose 5-phosphate (R01056, EC 5.3.1.6). Catalysed by ribose 5-phosphate isomerase A: rpiA (MMKA1_13640).

## Reaction sequence 6
1. CO2 <=> CO. CO + H2O + 2 Oxidized ferredoxin <=> CO2 + 2 Reduced ferredoxin + 2 H+ (R07157, EC 1.2.7.4). Catalysed by anaerobic carbon-monoxide dehydrogenase, CODH/ACS complex subunit alpha: cdhA (MMKA1_10980), cdhA (MMKA1_11410); anaerobic carbon-monoxide dehydrogenase, CODH/ACS complex subunit epsilon: cdhB (MMKA1_10970), cdhB (MMKA1_11400); anaerobic carbon-monoxide dehydrogenase iron sulfur subunit: porF (MMKA1_17260), porE (MMKA1_17270).
2. CO => Acetyl-CoA. Reaction R09096 (cdhC, cdhD, cdhE), as in step 3 of reaction sequence 3. Alternatively: Acetyl-CoA + Tetrahydrosarcinapterin <=> CoA + 5-Methyl-H4SPT + CO (R10219). Catalysed by acetyl-CoA decarbonylase/synthase, CODH/ACS complex subunit beta: cdhC; acetyl-CoA decarbonylase/synthase, CODH/ACS complex subunit delta: cdhD; acetyl-CoA decarbonylase/synthase, CODH/ACS complex subunit gamma: cdhE.

## Reaction sequence 7
1. D-Fructose 6-phosphate <=> D-arabino-Hex-3-ulose 6-phosphate. D-arabino-Hex-3-ulose 6-phosphate <=> D-Fructose 6-phosphate (R05339, EC 5.3.1.27). Catalysed by 3-hexulose-6-phosphate synthase / 6-phospho-3-hexuloisomerase: MMKA1_14950.
2. D-arabino-Hex-3-ulose 6-phosphate <=> D-Ribulose 5-phosphate. D-Ribulose 5-phosphate + Formaldehyde <=> D-arabino-Hex-3-ulose 6-phosphate (R05338, EC 4.1.2.43). Catalysed by 3-hexulose-6-phosphate synthase / 6-phospho-3-hexuloisomerase: MMKA1_14950.
3. D-Ribulose 5-phosphate <=> D-Ribose 5-phosphate. Reaction R01056 (rpiA), as in step 5 of reaction sequence 5.

## Reaction sequence 8 (genes listed for only part of it)
1. Acetyl-CoA <=> Pyruvate. Reaction R01196 (porA, porB, porD, MMKA1_15340, porC, MMKA1_00030, korA, MMKA1_11040, korB, MMKA1_11030, MMKA1_15390), as in step 1 of reaction sequence 4.
2. Pyruvate => Phosphoenolpyruvate. ATP + Pyruvate + H2O <=> AMP + Phosphoenolpyruvate + Orthophosphate (R00199, EC 2.7.9.2). Catalysed by pyruvate, water dikinase: ppsA (MMKA1_12660).
3. Phosphoenolpyruvate => Oxaloacetate. Orthophosphate + Oxaloacetate <=> H2O + Phosphoenolpyruvate + CO2 (R00345, EC 4.1.1.31). Catalysed by phosphoenolpyruvate carboxylase: ppcA (MMKA1_10830).
Alternative to steps 2-3: Pyruvate => Oxaloacetate. Reaction R00344 (pycA, pycB), as in step 2 of reaction sequence 4.
4. Oxaloacetate <=> (S)-Malate. Reaction R00342 (mdh), as in step 3 of reaction sequence 4.
5. (S)-Malate <=> Fumarate. Reaction R01082 (ttdA, ttdB), as in step 4 of reaction sequence 4.
6. Fumarate <=> Succinate. Reaction R02164 or R00402. No gene is listed for this step.
7. Succinate <=> Succinyl-CoA. Reaction R00405 (sucD, sucC), as in step 6 of reaction sequence 4.
8. Succinyl-CoA <=> 2-Oxoglutarate. Reaction R01197 (MMKA1_00030, korA, MMKA1_11040, korB, MMKA1_11030, MMKA1_15390, MMKA1_11050, MMKA1_19210, MMKA1_11020, MMKA1_15380), as in step 7 of reaction sequence 4.
9. 2-Oxoglutarate <=> Isocitrate. Reaction R00267. No gene is listed for this step.
10. Isocitrate => cis-Aconitate. Reaction R01900. No gene is listed for this step.
11. cis-Aconitate => Citrate. Reaction R01325. No gene is listed for this step.
12. Citrate => (3S)-Citryl-CoA. Reaction R01322. No gene is listed for this step.
13. (3S)-Citryl-CoA => Oxaloacetate + Acetyl-CoA. Reaction R00354. No gene is listed for this step.

## Reaction sequence 9 (genes listed for only part of it)
1. 3-Phospho-D-glycerate => 3-Phosphonooxypyruvate. 3-Phospho-D-glycerate + NAD+ <=> 3-Phosphonooxypyruvate + NADH + H+ (R01513, EC 1.1.1.95). Catalysed by D-3-phosphoglycerate dehydrogenase / 2-oxoglutarate reductase: serA (MMKA1_18180).
2. 3-Phosphonooxypyruvate => O-Phospho-L-serine. Reaction R04173. No gene is listed for this step.
3. O-Phospho-L-serine => L-Serine. O-Phospho-L-serine + H2O <=> L-Serine + Orthophosphate (R00582, EC 3.1.3.3). Catalysed by phosphoserine phosphatase: serB (MMKA1_05880).

## Further reactions
Acetoacetyl-CoA <=> Acetyl-CoA. 2 Acetyl-CoA <=> CoA + Acetoacetyl-CoA (R00238, EC 2.3.1.9). Catalysed by acetyl-CoA C-acetyltransferase: MMKA1_13870.
D-Fructose 1,6-bisphosphate => D-Fructose 6-phosphate. D-Fructose 1,6-bisphosphate + H2O <=> D-Fructose 6-phosphate + Orthophosphate (R00762, EC 3.1.3.11). Catalysed by fructose 1,6-bisphosphate aldolase/phosphatase: fbpA.
Hydroxypyruvate => D-Glycerate. D-Glycerate + NAD+ <=> Hydroxypyruvate + NADH + H+ (R01388, EC 1.1.1.29). Catalysed by glycerate dehydrogenase: MMKA1_09650.
Glycine => Ammonia. Glycine + Tetrahydrofolate + NAD+ <=> 5,10-Methylenetetrahydrofolate + Ammonia + CO2 + NADH + H+ (R01221, EC 1.4.1.27). Catalysed by dihydrolipoyl dehydrogenase: MMKA1_15550.
5-Methyltetrahydrofolate + CO => Acetyl-CoA + Tetrahydrofolate. Tetrahydrofolate + Acetyl-CoA <=> 5-Methyltetrahydrofolate + CoA + CO (R10243, EC 2.1.1.258, 2.3.1.169). Catalysed by acetyl-CoA decarbonylase/synthase, CODH/ACS complex subunit delta: cdhD; acetyl-CoA decarbonylase/synthase, CODH/ACS complex subunit gamma: cdhE.
Dimethylamine => 2-(Methylthio)ethanesulfonate. Dimethylamine + Coenzyme M <=> 2-(Methylthio)ethanesulfonate + Methylamine (R09999, EC 2.1.1.247, 2.1.1.249). Catalysed by dimethylamine corrinoid protein: mtbC (MMKA1_09150).
Dihydrolipoylprotein => Lipoylprotein. Dihydrolipoylprotein + NAD+ <=> Lipoylprotein + NADH + H+ (R03815, EC 1.8.1.4). Catalysed by dihydrolipoyl dehydrogenase: MMKA1_15550.
D-Ribose 5-phosphate <=> 5-Phospho-alpha-D-ribose 1-diphosphate. ATP + D-Ribose 5-phosphate <=> AMP + 5-Phospho-alpha-D-ribose 1-diphosphate (R01049, EC 2.7.6.1). Catalysed by ribose-phosphate pyrophosphokinase: prs (MMKA1_04290).
Pyruvate => Acetyl-CoA. Pyruvate + CoA + NAD+ <=> Acetyl-CoA + CO2 + NADH + H+ (R00209, EC 1.2.1.104). Catalysed by dihydrolipoyl dehydrogenase: MMKA1_15550.
2-Oxoglutarate => Succinyl-CoA. 2-Oxoglutarate + CoA + NAD+ <=> Succinyl-CoA + CO2 + NADH + H+ (R08549, EC 1.2.1.105). Catalysed by dihydrolipoyl dehydrogenase: MMKA1_15550.
alpha-D-Glucose 6-phosphate <=> beta-D-Fructose 6-phosphate (R02740, EC 5.3.1.9). Catalysed by glucose-6-phosphate isomerase: pgi.
Formylmethanofuran => Formate. Formylmethanofuran + H2O <=> Formate + Methanofuran (R08060, EC 1.2.7.12). Catalysed by formylmethanofuran dehydrogenase subunit A: fmdA, fwdA; formylmethanofuran dehydrogenase subunit B: fmdB, fwdB; formylmethanofuran dehydrogenase subunit C: fmdC, fwdC; formylmethanofuran dehydrogenase subunit D: fwdD; 4Fe-4S ferredoxin: fwdE; 4Fe-4S ferredoxin: fwdF; 4Fe-4S ferredoxin: fwdG; formylmethanofuran dehydrogenase subunit E: fmdE, MMKA1_10800, MMKA1_11210.
Formate => CO2. Formate + Coenzyme F420 <=> CO2 + Reduced coenzyme F420 (R10797, EC 1.17.98.3). Catalysed by formate dehydrogenase (coenzyme F420) beta subunit: fdhB; formate dehydrogenase (coenzyme F420) alpha subunit: fdhA.
Links Coenzyme M + 5-Methyl-H4SPT and 2-(Methylthio)ethanesulfonate + Tetrahydrosarcinapterin. 5-Methyl-H4SPT + Coenzyme M + 2 Sodium cation(side 1) <=> Tetrahydrosarcinapterin + 2-(Methylthio)ethanesulfonate + 2 Sodium cation(side 2) (R12291, EC 7.2.1.4). Catalysed by tetrahydromethanopterin S-methyltransferase subunit A: mtrA; tetrahydromethanopterin S-methyltransferase subunit B: mtrB; tetrahydromethanopterin S-methyltransferase subunit C: mtrC; tetrahydromethanopterin S-methyltransferase subunit D: mtrD; tetrahydromethanopterin S-methyltransferase subunit E: mtrE; tetrahydromethanopterin S-methyltransferase subunit G: mtrG; tetrahydromethanopterin S-methyltransferase subunit H: mtrH.

The pathway described above: Carbon metabolism - Methanococcus maripaludis KA1
KEGG pathway mmak01200
Class: Pathway map

Carbon metabolism is the most basic aspect of life. This map presents an overall view of central carbon metabolism, where the number of carbons is shown for each compound denoted by a circle, excluding a cofactor (CoA, CoM, THF, or THMPT) that is replaced by an asterisk. The map contains carbon utilization pathways of glycolysis (map00010), pentose phosphate pathway (map00030), and citrate cycle (map00020), and six known carbon fixation pathways (map00710 and map00720) as well as some pathways of methane metabolism (map00680). The six carbon fixation pathways are: (1) reductive pentose phosphate cycle (Calvin cycle) in plants and cyanobacteria that perform oxygenic photosynthesis, (2) reductive citrate cycle in photosynthetic green sulfur bacteria and some chemolithoautotrophs, (3) 3-hydroxypropionate bi-cycle in photosynthetic green nonsulfur bacteria, two variants of 4-hydroxybutyrate pathways in Crenarchaeota called (4) hydroxypropionate-hydroxybutyrate cycle and (5) dicarboxylate-hydroxybutyrate cycle, and (6) reductive acetyl-CoA pathway in methanogenic bacteria.

## Modules complete in this genome
Methanogenesis, acetate => methane (M00357)
Glycolysis, core module involving three-carbon compounds (M00002)
PRPP biosynthesis, ribose-5P => PRPP (M00005)
Glycolysis (Embden-Meyerhof pathway), glucose => pyruvate (M00001)
Pentose phosphate pathway, non-oxidative phase, fructose-6P => ribose-5P (M00007)
Incomplete reductive citrate cycle, acetyl-CoA => oxoglutarate (M00620)
Acetyl-CoA pathway, CO2 => acetyl-CoA (M00422)
Methanogenesis, CO2 => methane (M00567)
Pentose phosphate pathway, archaea, fructose-6P => ribose-5P (M00580)
CAM (Crassulacean acid metabolism), dark (M00168)
Pyruvate oxidation, pyruvate => acetyl-CoA (M00307)
